Fatty acid oxidation in Salmonella enterica subsp enterica serovar Gallinarum str 9184
Subsystem of AGORA2 Salmonella enterica subsp enterica serovar Gallinarum str 9184, a genome-scale metabolic model of Salmonella enterica subsp enterica serovar Gallinarum str 9184, version 2.01. It holds 21 reactions and 18 genes.

1. acetyl-CoA C-acyltransferase (butanoyl-CoA) (r) (ACACT2r), EC 2.3.1.16
   Acetyl-CoA + Butanoyl-CoA <=> 3-Oxohexanoyl-CoA + CoA  (cytosol)
   Genes: SEEG9184_RS03735 or (SEEG9184_RS05715 or WP_000665980.1 or SEEG9184_RS03735)

2. acetyl-CoA C-acyltransferase (hexanoyl-CoA) (r) (ACACT3r), EC 2.3.1.16
   Acetyl-CoA + Hexanoyl-CoA (n-C6:0CoA) <=> 3-Oxooctanoyl-CoA + CoA  (cytosol)
   Genes: SEEG9184_RS03735

3. acetyl-CoA C-acyltransferase (octanoyl-CoA) (r) (ACACT4r), EC 2.3.1.16
   Acetyl-CoA + Octanoyl-CoA (n-C8:0CoA) <=> 3-Oxodecanoyl-CoA + CoA  (cytosol)
   Genes: SEEG9184_RS03735

4. acetyl-CoA C-acyltransferase (decanoyl-CoA) (r) (ACACT5r), EC 2.3.1.16
   Acetyl-CoA + Decanoyl-CoA (n-C10:0CoA) <=> 3-Oxododecanoyl-CoA + CoA  (cytosol)
   Genes: SEEG9184_RS03735

5. acetyl-CoA C-acyltransferase (dodecanoyl-CoA) (r) (ACACT6r), EC 2.3.1.16
   Acetyl-CoA + Dodecanoyl-CoA (n-C12:0CoA) <=> 3-Oxotetradecanoyl-CoA + CoA  (cytosol)
   Genes: SEEG9184_RS03735

6. acetyl-CoA C-acyltransferase (tetradecanoyl-CoA) (r) (ACACT7r), EC 2.3.1.16
   Acetyl-CoA + Tetradecanoyl-CoA (n-C14:0CoA) <=> 3-oxopalmitoyl-CoA(4-) + CoA  (cytosol)
   Genes: SEEG9184_RS03735

7. O-Acylcarnitine acylhydrolase (ACAH)
   H2O + O-Acylcarnitine <=> R total + L-Carnitine + H+  (cytosol)
   Genes: SEEG9184_RS16905 or WP_000815476.1

8. crotonobetainyl-CoA: carnitine CoA transferase (CRNCBCT), EC 2.8.3.21
   L-Carnitine + crotonobetainyl-CoA <=> L-Carnitinyl-CoA + crotonobetaine  (cytosol)
   Genes: SEEG9184_RS20575

9. Butyrobetainyl-CoA conversion to crotonobetainyl-CoA (BBTCOAOX)
   gamma-butyrobetainyl-CoA + NAD+ <=> crotonobetainyl-CoA + H+ + NADH  (cytosol)

10. Acylcoa Hydrolase, Cis, Cis-11, 14-Eicosadienoyl Coenzyme A (CE4843HYDc)
   cis,cis-11,14-eicosadienoyl-CoA + H2O => CoA + Cis,Cis-11,14-Eicosadienoic Acid + H+  (cytosol)
   Genes: WP_000425484.1 or SEEG9184_RS09460

11. (13Z,16Z)-Docosadi-13,16-enoyl-CoA hydrolase (DCOAH)
   (13Z,16Z)-Docosadi-13,16-enoyl-CoA + H2O <=> CoA + 13,16-Docosadienoic acid + 2 H+  (cytosol)
   Genes: SEEG9184_RS09460 or WP_000425484.1

12. fatty-acyl-ACP hydrolase (FA80ACPHi), EC 3.1.2.21
   H2O + Octanoyl-ACP (n-C8:0ACP) => acyl carrier protein + H+ + octanoate (n-C8:0)  (cytosol)
   Genes: SEEG9184_RS09460 or WP_000425484.1

13. Acetyl Coenzyme A Acp Transacylase (ACOATA), EC 2.3.1.38
   acyl carrier protein + Acetyl-CoA <=> Acetyl-ACP + CoA  (cytosol)
   Genes: SEEG9184_RS10975 and SEEG9184_RS10955

14. fatty-acyl-ACP hydrolase (FAACPH)
   Decanoyl-ACP (n-C10:0ACP) + H2O <=> acyl carrier protein + caprate + H+  (cytosol)
   Genes: SEEG9184_RS09460 or WP_000425484.1

15. Malonyl Coenzyme A-Acp Transacylase (MCOATA), EC 2.3.1.85
   acyl carrier protein + Malonyl-CoA <=> CoA + Malonyl-[acyl-carrier protein]  (cytosol)
   Genes: WP_000191342.1 or SEEG9184_RS10960

16. (3S)-3-Hydroxyacyl-CoA:NAD+ oxidoreductase (HACLCOAOR)
   (S)-3-Hydroxyacyl-CoA + NAD+ <=> 3-Oxoacyl-CoA + H+ + NADH  (cytosol)
   Genes: SEEG9184_RS03740 or SEEG9184_RS08485

17. Palmitoyl Coenzyme A Hydrolase (HMR_0366), EC 3.1.2.2
   clupanodonyl CoA + H2O => clupanodonic acid + CoA + H+  (cytosol)
   Genes: WP_000425484.1 or SEEG9184_RS09460

18. Palmitoyl Coenzyme A Hydrolase (HMR_0382), EC 3.1.2.2
   11Z,14Z,17Z-Eicosatrienoyl Coenzyme A + H2O => 11,14,17-Eicosatrienoic acid + CoA + H+  (cytosol)
   Genes: SEEG9184_RS09460 or WP_000425484.1

19. Palmitoyl Coenzyme A Hydrolase (HMR_0414), EC 3.1.2.2
   adrenyl coenzyme A + H2O => adrenic acid + CoA + H+  (cytosol)
   Genes: SEEG9184_RS09460 or WP_000425484.1

20. Palmitoyl-CoA:retinol O-acyltransferase (PCOAAT)
   O2 + Palmitoyl-CoA (n-C16:0CoA) + All-trans-Retinol => Retinyl Palmitate + CoA + H2O  (cytosol)
   Genes: WP_000582936.1 or WP_000086697.1 or SEEG9184_RS08745

21. (5-Glutamyl)-Peptide:Amino-Acid 5-Glutamyltransferase Arachidonic Acid Metabolism (r0641), EC 3.4.19.14
   H2O + leukotriene C4(2-) <=> L-glutamate + Leukotriene D4  (cytosol)
   Genes: WP_001113059.1

Genes: SEEG9184_RS03735, SEEG9184_RS05715, WP_000665980.1, SEEG9184_RS16905, WP_000815476.1, SEEG9184_RS10975, SEEG9184_RS10955, WP_000425484.1, SEEG9184_RS09460, SEEG9184_RS20575, SEEG9184_RS03740, SEEG9184_RS08485, WP_000191342.1, SEEG9184_RS10960, WP_000582936.1, WP_000086697.1, SEEG9184_RS08745, WP_001113059.1